blankName (saracardoso/Metabolic_Models): Transport reactions (part 9 of 22)
Organism: Homo sapiens
4034 reactions and 586 genes.

1301. MAR06152
   HCO3- [cytosol] + leukotriene B4 [extracellular] + S-glutathionyl-2-4-dinitrobenzene [cytosol] -> HCO3- [extracellular] + leukotriene B4 [cytosol] + S-glutathionyl-2-4-dinitrobenzene [extracellular]
   Genes: SLCO1B1
   Evidence: PMID 14579113, 11076396 Closed in the default model.

1302. MAR01104
   leukotriene B4 [cytosol] <-> leukotriene B4 [peroxisome]

1303. MAR08915
   leukotriene B4 [cytosol] <-> leukotriene B4 [endoplasmic reticulum]

1304. MAR06153
   HCO3- [cytosol] + leukotriene B4 [extracellular] + S-glutathionyl-ethacrynic acid [cytosol] -> HCO3- [extracellular] + leukotriene B4 [cytosol] + S-glutathionyl-ethacrynic acid [extracellular]
   Genes: SLCO1B1
   Evidence: PMID 14579113, 11076396 Closed in the default model.

1305. MAR06222
   GSH [cytosol] + HCO3- [cytosol] + leukotriene B4 [extracellular] -> GSH [extracellular] + HCO3- [extracellular] + leukotriene B4 [cytosol]
   Genes: SLCO2A1
   Evidence: PMID 11076394, 11076396, 14579113 Closed in the default model.

1306. MAR06154
   glutathionyl-leukotriene C4 [cytosol] + HCO3- [cytosol] + leukotriene E4 [extracellular] -> glutathionyl-leukotriene C4 [extracellular] + HCO3- [extracellular] + leukotriene E4 [cytosol]
   Genes: SLCO1B1
   Evidence: PMID 14579113, 11076396 Closed in the default model.

1307. MAR01086
   leukotriene E4 [cytosol] <-> leukotriene E4 [extracellular]
   Genes: SLC22A10
   Evidence: PMID 12883891, 12856180, 11023036, 1554704, 18021224, 4553030, 793184, 8725559, 8781017, 12739169

1308. MAR06106
   GSH [cytosol] + HCO3- [cytosol] + leukotriene E4 [extracellular] -> GSH [extracellular] + HCO3- [extracellular] + leukotriene E4 [cytosol]
   Genes: SLCO1B1
   Evidence: PMID 11076394, 11076396, 14579113 Closed in the default model.

1309. MAR01286
   leukotriene E4 [cytosol] -> leukotriene E4 [peroxisome]

1310. MAR01089
   leukotriene E4 [cytosol] <-> leukotriene E4 [nucleus]

1311. MAR06155
   HCO3- [cytosol] + leukotriene E4 [extracellular] + S-glutathionyl-2-4-dinitrobenzene [cytosol] -> HCO3- [extracellular] + leukotriene E4 [cytosol] + S-glutathionyl-2-4-dinitrobenzene [extracellular]
   Genes: SLCO1B1
   Evidence: PMID 14579113, 11076396 Closed in the default model.

1312. MAR06156
   HCO3- [cytosol] + leukotriene E4 [extracellular] + S-glutathionyl-ethacrynic acid [cytosol] -> HCO3- [extracellular] + leukotriene E4 [cytosol] + S-glutathionyl-ethacrynic acid [extracellular]
   Genes: SLCO1B1
   Evidence: PMID 14579113, 11076396 Closed in the default model.

1313. MAR06160
   bilirubin-monoglucuronoside [extracellular] + glutathionyl-leukotriene C4 [cytosol] + HCO3- [cytosol] -> bilirubin-monoglucuronoside [cytosol] + glutathionyl-leukotriene C4 [extracellular] + HCO3- [extracellular]
   Genes: SLCO1B1
   Evidence: PMID 14579113, 11076396 Closed in the default model.

1314. MAR06258
   bilirubin-monoglucuronoside [cytosol] -> bilirubin-monoglucuronoside [extracellular]
   Genes: SLC22A10
   Evidence: PMID 12883891, 12856180, 11023036, 1554704, 18021224, 4553030, 793184, 8725559, 8781017, 12739169 Closed in the default model.

1315. MAR06107
   bilirubin-monoglucuronoside [extracellular] + GSH [cytosol] + HCO3- [cytosol] -> bilirubin-monoglucuronoside [cytosol] + GSH [extracellular] + HCO3- [extracellular]
   Genes: SLCO1B1
   Evidence: PMID 11076394, 11076396, 14579113 Closed in the default model.

1316. MAR08633
   ATP [cytosol] + bilirubin-monoglucuronoside [cytosol] + H2O [cytosol] -> ADP [cytosol] + bilirubin-monoglucuronoside [extracellular] + H+ [cytosol] + Pi [cytosol]
   Genes: ABCC1 Closed in the default model.

1317. MAR06161
   bilirubin-monoglucuronoside [extracellular] + HCO3- [cytosol] + S-glutathionyl-2-4-dinitrobenzene [cytosol] -> bilirubin-monoglucuronoside [cytosol] + HCO3- [extracellular] + S-glutathionyl-2-4-dinitrobenzene [extracellular]
   Genes: SLCO1B1
   Evidence: PMID 14579113, 11076396 Closed in the default model.

1318. Glucuronidated Compound Transport (MAR00090)
   bilirubin-monoglucuronoside [cytosol] -> bilirubin-monoglucuronoside [endoplasmic reticulum] Closed in the default model.

1319. MAR01897
   ATP [endoplasmic reticulum] + bilirubin-monoglucuronoside [endoplasmic reticulum] + H2O [endoplasmic reticulum] -> ADP [endoplasmic reticulum] + bilirubin-monoglucuronoside [extracellular] + H+ [endoplasmic reticulum] + Pi [endoplasmic reticulum]
   Genes: ABCC2 or ABCC1
   Evidence: PMID 16983557, 16847695 Closed in the default model.

1320. MAR06162
   bilirubin-monoglucuronoside [extracellular] + HCO3- [cytosol] + S-glutathionyl-ethacrynic acid [cytosol] -> bilirubin-monoglucuronoside [cytosol] + HCO3- [extracellular] + S-glutathionyl-ethacrynic acid [extracellular]
   Genes: SLCO1B1
   Evidence: PMID 14579113, 11076396 Closed in the default model.

1321. MAR08632
   bilirubin-monoglucuronoside [extracellular] + HCO3- [cytosol] -> bilirubin-monoglucuronoside [cytosol] + HCO3- [extracellular]
   Genes: SLCO1B3 or SLCO1B1 Closed in the default model.

1322. MAR06163
   glutathionyl-leukotriene C4 [cytosol] + HCO3- [cytosol] + prostaglandin A1 [extracellular] -> glutathionyl-leukotriene C4 [extracellular] + HCO3- [extracellular] + prostaglandin A1 [cytosol]
   Genes: SLCO1B1
   Evidence: PMID 14579113, 11076396 Closed in the default model.

1323. MAR06259
   prostaglandin A1 [cytosol] <-> prostaglandin A1 [extracellular]
   Genes: SLC22A10
   Evidence: PMID 12883891, 12856180, 11023036, 1554704, 18021224, 4553030, 793184, 8725559, 8781017, 12739169

1324. MAR06164
   HCO3- [cytosol] + prostaglandin A1 [extracellular] + S-glutathionyl-2-4-dinitrobenzene [cytosol] -> HCO3- [extracellular] + prostaglandin A1 [cytosol] + S-glutathionyl-2-4-dinitrobenzene [extracellular]
   Genes: SLCO1B1
   Evidence: PMID 14579113, 11076396 Closed in the default model.

1325. MAR06165
   HCO3- [cytosol] + prostaglandin A1 [extracellular] + S-glutathionyl-ethacrynic acid [cytosol] -> HCO3- [extracellular] + prostaglandin A1 [cytosol] + S-glutathionyl-ethacrynic acid [extracellular]
   Genes: SLCO1B1
   Evidence: PMID 14579113, 11076396 Closed in the default model.

1326. MAR06224
   GSH [cytosol] + HCO3- [cytosol] + prostaglandin A1 [extracellular] -> GSH [extracellular] + HCO3- [extracellular] + prostaglandin A1 [cytosol]
   Genes: SLCO2A1
   Evidence: PMID 11076394, 11076396, 14579113 Closed in the default model.

1327. MAR06169
   glutathionyl-leukotriene C4 [cytosol] + HCO3- [cytosol] + prostaglandin B1 [extracellular] -> glutathionyl-leukotriene C4 [extracellular] + HCO3- [extracellular] + prostaglandin B1 [cytosol]
   Genes: SLCO1B1
   Evidence: PMID 14579113, 11076396 Closed in the default model.

1328. MAR06261
   prostaglandin B1 [cytosol] -> prostaglandin B1 [extracellular]
   Genes: SLC22A10
   Evidence: PMID 12883891, 12856180, 11023036, 1554704, 18021224, 4553030, 793184, 8725559, 8781017, 12739169 Closed in the default model.

1329. MAR06170
   HCO3- [cytosol] + prostaglandin B1 [extracellular] + S-glutathionyl-2-4-dinitrobenzene [cytosol] -> HCO3- [extracellular] + prostaglandin B1 [cytosol] + S-glutathionyl-2-4-dinitrobenzene [extracellular]
   Genes: SLCO1B1
   Evidence: PMID 14579113, 11076396 Closed in the default model.

1330. MAR06171
   HCO3- [cytosol] + prostaglandin B1 [extracellular] + S-glutathionyl-ethacrynic acid [cytosol] -> HCO3- [extracellular] + prostaglandin B1 [cytosol] + S-glutathionyl-ethacrynic acid [extracellular]
   Genes: SLCO1B1
   Evidence: PMID 14579113, 11076396 Closed in the default model.

1331. MAR06226
   GSH [cytosol] + HCO3- [cytosol] + prostaglandin B1 [extracellular] -> GSH [extracellular] + HCO3- [extracellular] + prostaglandin B1 [cytosol]
   Genes: SLCO2A1
   Evidence: PMID 11076394, 11076396, 14579113 Closed in the default model.

1332. MAR06172
   glutathionyl-leukotriene C4 [cytosol] + HCO3- [cytosol] + prostaglandin B2 [extracellular] -> glutathionyl-leukotriene C4 [extracellular] + HCO3- [extracellular] + prostaglandin B2 [cytosol]
   Genes: SLCO1B1
   Evidence: PMID 14579113, 11076396 Closed in the default model.

1333. MAR06262
   prostaglandin B2 [cytosol] <-> prostaglandin B2 [extracellular]
   Genes: SLC22A10
   Evidence: PMID 12883891, 12856180, 11023036, 1554704, 18021224, 4553030, 793184, 8725559, 8781017, 12739169

1334. MAR06173
   HCO3- [cytosol] + prostaglandin B2 [extracellular] + S-glutathionyl-2-4-dinitrobenzene [cytosol] -> HCO3- [extracellular] + prostaglandin B2 [cytosol] + S-glutathionyl-2-4-dinitrobenzene [extracellular]
   Genes: SLCO1B1
   Evidence: PMID 14579113, 11076396 Closed in the default model.

1335. MAR06174
   HCO3- [cytosol] + prostaglandin B2 [extracellular] + S-glutathionyl-ethacrynic acid [cytosol] -> HCO3- [extracellular] + prostaglandin B2 [cytosol] + S-glutathionyl-ethacrynic acid [extracellular]
   Genes: SLCO1B1
   Evidence: PMID 14579113, 11076396 Closed in the default model.

1336. MAR06227
   GSH [cytosol] + HCO3- [cytosol] + prostaglandin B2 [extracellular] -> GSH [extracellular] + HCO3- [extracellular] + prostaglandin B2 [cytosol]
   Genes: SLCO2A1
   Evidence: PMID 11076394, 11076396, 14579113 Closed in the default model.

1337. MAR06175
   glutathionyl-leukotriene C4 [cytosol] + HCO3- [cytosol] + prostaglandin C1 [extracellular] -> glutathionyl-leukotriene C4 [extracellular] + HCO3- [extracellular] + prostaglandin C1 [cytosol]
   Genes: SLCO1B1
   Evidence: PMID 14579113, 11076396 Closed in the default model.

1338. MAR06263
   prostaglandin C1 [cytosol] -> prostaglandin C1 [extracellular]
   Genes: SLC22A10
   Evidence: PMID 12883891, 12856180, 11023036, 1554704, 18021224, 4553030, 793184, 8725559, 8781017, 12739169 Closed in the default model.

1339. MAR06176
   HCO3- [cytosol] + prostaglandin C1 [extracellular] + S-glutathionyl-2-4-dinitrobenzene [cytosol] -> HCO3- [extracellular] + prostaglandin C1 [cytosol] + S-glutathionyl-2-4-dinitrobenzene [extracellular]
   Genes: SLCO1B1
   Evidence: PMID 14579113, 11076396 Closed in the default model.

1340. MAR06177
   HCO3- [cytosol] + prostaglandin C1 [extracellular] + S-glutathionyl-ethacrynic acid [cytosol] -> HCO3- [extracellular] + prostaglandin C1 [cytosol] + S-glutathionyl-ethacrynic acid [extracellular]
   Genes: SLCO1B1
   Evidence: PMID 14579113, 11076396 Closed in the default model.

1341. MAR06228
   GSH [cytosol] + HCO3- [cytosol] + prostaglandin C1 [extracellular] -> GSH [extracellular] + HCO3- [extracellular] + prostaglandin C1 [cytosol]
   Genes: SLCO2A1
   Evidence: PMID 11076394, 11076396, 14579113 Closed in the default model.

1342. MAR06178
   glutathionyl-leukotriene C4 [cytosol] + HCO3- [cytosol] + prostaglandin C2 [extracellular] -> glutathionyl-leukotriene C4 [extracellular] + HCO3- [extracellular] + prostaglandin C2 [cytosol]
   Genes: SLCO1B1
   Evidence: PMID 14579113, 11076396 Closed in the default model.

1343. MAR06264
   prostaglandin C2 [cytosol] -> prostaglandin C2 [extracellular]
   Genes: SLC22A10
   Evidence: PMID 12883891, 12856180, 11023036, 1554704, 18021224, 4553030, 793184, 8725559, 8781017, 12739169 Closed in the default model.

1344. MAR06179
   HCO3- [cytosol] + prostaglandin C2 [extracellular] + S-glutathionyl-2-4-dinitrobenzene [cytosol] -> HCO3- [extracellular] + prostaglandin C2 [cytosol] + S-glutathionyl-2-4-dinitrobenzene [extracellular]
   Genes: SLCO1B1
   Evidence: PMID 14579113, 11076396 Closed in the default model.

1345. MAR06180
   HCO3- [cytosol] + prostaglandin C2 [extracellular] + S-glutathionyl-ethacrynic acid [cytosol] -> HCO3- [extracellular] + prostaglandin C2 [cytosol] + S-glutathionyl-ethacrynic acid [extracellular]
   Genes: SLCO1B1
   Evidence: PMID 14579113, 11076396 Closed in the default model.

1346. MAR06229
   GSH [cytosol] + HCO3- [cytosol] + prostaglandin C2 [extracellular] -> GSH [extracellular] + HCO3- [extracellular] + prostaglandin C2 [cytosol]
   Genes: SLCO2A1
   Evidence: PMID 11076394, 11076396, 14579113 Closed in the default model.

1347. MAR06181
   glutathionyl-leukotriene C4 [cytosol] + HCO3- [cytosol] + prostaglandin D1 [extracellular] -> glutathionyl-leukotriene C4 [extracellular] + HCO3- [extracellular] + prostaglandin D1 [cytosol]
   Genes: SLCO1B1
   Evidence: PMID 14579113, 11076396 Closed in the default model.

1348. MAR06265
   prostaglandin D1 [cytosol] -> prostaglandin D1 [extracellular]
   Genes: SLC22A10
   Evidence: PMID 12883891, 12856180, 11023036, 1554704, 18021224, 4553030, 793184, 8725559, 8781017, 12739169 Closed in the default model.

1349. MAR06182
   HCO3- [cytosol] + prostaglandin D1 [extracellular] + S-glutathionyl-2-4-dinitrobenzene [cytosol] -> HCO3- [extracellular] + prostaglandin D1 [cytosol] + S-glutathionyl-2-4-dinitrobenzene [extracellular]
   Genes: SLCO1B1
   Evidence: PMID 14579113, 11076396 Closed in the default model.

1350. MAR06183
   HCO3- [cytosol] + prostaglandin D1 [extracellular] + S-glutathionyl-ethacrynic acid [cytosol] -> HCO3- [extracellular] + prostaglandin D1 [cytosol] + S-glutathionyl-ethacrynic acid [extracellular]
   Genes: SLCO1B1
   Evidence: PMID 14579113, 11076396 Closed in the default model.

1351. MAR06230
   GSH [cytosol] + HCO3- [cytosol] + prostaglandin D1 [extracellular] -> GSH [extracellular] + HCO3- [extracellular] + prostaglandin D1 [cytosol]
   Genes: SLCO2A1
   Evidence: PMID 11076394, 11076396, 14579113 Closed in the default model.

1352. MAR06187
   glutathionyl-leukotriene C4 [cytosol] + HCO3- [cytosol] + prostaglandin D3 [extracellular] -> glutathionyl-leukotriene C4 [extracellular] + HCO3- [extracellular] + prostaglandin D3 [cytosol]
   Genes: SLCO1B1
   Evidence: PMID 14579113, 11076396 Closed in the default model.

1353. MAR06267
   prostaglandin D3 [cytosol] -> prostaglandin D3 [extracellular]
   Genes: SLC22A10
   Evidence: PMID 12883891, 12856180, 11023036, 1554704, 18021224, 4553030, 793184, 8725559, 8781017, 12739169 Closed in the default model.

1354. MAR06188
   HCO3- [cytosol] + prostaglandin D3 [extracellular] + S-glutathionyl-2-4-dinitrobenzene [cytosol] -> HCO3- [extracellular] + prostaglandin D3 [cytosol] + S-glutathionyl-2-4-dinitrobenzene [extracellular]
   Genes: SLCO1B1
   Evidence: PMID 14579113, 11076396 Closed in the default model.

1355. MAR06189
   HCO3- [cytosol] + prostaglandin D3 [extracellular] + S-glutathionyl-ethacrynic acid [cytosol] -> HCO3- [extracellular] + prostaglandin D3 [cytosol] + S-glutathionyl-ethacrynic acid [extracellular]
   Genes: SLCO1B1
   Evidence: PMID 14579113, 11076396 Closed in the default model.

1356. MAR06232
   GSH [cytosol] + HCO3- [cytosol] + prostaglandin D3 [extracellular] -> GSH [extracellular] + HCO3- [extracellular] + prostaglandin D3 [cytosol]
   Genes: SLCO2A1
   Evidence: PMID 11076394, 11076396, 14579113 Closed in the default model.

1357. MAR06190
   glutathionyl-leukotriene C4 [cytosol] + HCO3- [cytosol] + prostaglandin E1 [extracellular] -> glutathionyl-leukotriene C4 [extracellular] + HCO3- [extracellular] + prostaglandin E1 [cytosol]
   Genes: SLCO1B1
   Evidence: PMID 14579113, 11076396 Closed in the default model.

1358. MAR08934
   ATP [cytosol] + H2O [cytosol] + prostaglandin E1 [cytosol] -> ADP [cytosol] + H+ [cytosol] + Pi [cytosol] + prostaglandin E1 [extracellular]
   Genes: ABCC4 Closed in the default model.

1359. MAR06191
   HCO3- [cytosol] + prostaglandin E1 [extracellular] + S-glutathionyl-2-4-dinitrobenzene [cytosol] -> HCO3- [extracellular] + prostaglandin E1 [cytosol] + S-glutathionyl-2-4-dinitrobenzene [extracellular]
   Genes: SLCO1B1
   Evidence: PMID 14579113, 11076396 Closed in the default model.

1360. MAR06192
   HCO3- [cytosol] + prostaglandin E1 [extracellular] + S-glutathionyl-ethacrynic acid [cytosol] -> HCO3- [extracellular] + prostaglandin E1 [cytosol] + S-glutathionyl-ethacrynic acid [extracellular]
   Genes: SLCO1B1
   Evidence: PMID 14579113, 11076396 Closed in the default model.

1361. MAR06233
   GSH [cytosol] + HCO3- [cytosol] + prostaglandin E1 [extracellular] -> GSH [extracellular] + HCO3- [extracellular] + prostaglandin E1 [cytosol]
   Genes: SLCO2A1
   Evidence: PMID 11076394, 11076396, 14579113 Closed in the default model.

1362. MAR06268
   prostaglandin E1 [extracellular] -> prostaglandin E1 [cytosol]
   Genes: SLCO2A1 or SLCO3A1
   Evidence: PMID 12883891, 12856180, 11023036, 1554704, 18021224, 4553030, 793184, 8725559, 8781017, 12739169

1363. MAR08933
   HCO3- [cytosol] + prostaglandin E1 [extracellular] -> HCO3- [extracellular] + prostaglandin E1 [cytosol]
   Genes: SLCO2A1 Closed in the default model.

1364. MAR06196
   glutathionyl-leukotriene C4 [cytosol] + HCO3- [cytosol] + prostaglandin F1alpha [extracellular] -> glutathionyl-leukotriene C4 [extracellular] + HCO3- [extracellular] + prostaglandin F1alpha [cytosol]
   Genes: SLCO1B1
   Evidence: PMID 14579113, 11076396 Closed in the default model.

1365. MAR06270
   prostaglandin F1alpha [cytosol] <-> prostaglandin F1alpha [extracellular]
   Genes: SLC22A10
   Evidence: PMID 12883891, 12856180, 11023036, 1554704, 18021224, 4553030, 793184, 8725559, 8781017, 12739169

1366. MAR06197
   HCO3- [cytosol] + prostaglandin F1alpha [extracellular] + S-glutathionyl-2-4-dinitrobenzene [cytosol] -> HCO3- [extracellular] + prostaglandin F1alpha [cytosol] + S-glutathionyl-2-4-dinitrobenzene [extracellular]
   Genes: SLCO1B1
   Evidence: PMID 14579113, 11076396 Closed in the default model.

1367. MAR06198
   HCO3- [cytosol] + prostaglandin F1alpha [extracellular] + S-glutathionyl-ethacrynic acid [cytosol] -> HCO3- [extracellular] + prostaglandin F1alpha [cytosol] + S-glutathionyl-ethacrynic acid [extracellular]
   Genes: SLCO1B1
   Evidence: PMID 14579113, 11076396 Closed in the default model.

1368. MAR06235
   GSH [cytosol] + HCO3- [cytosol] + prostaglandin F1alpha [extracellular] -> GSH [extracellular] + HCO3- [extracellular] + prostaglandin F1alpha [cytosol]
   Genes: SLCO2A1
   Evidence: PMID 11076394, 11076396, 14579113 Closed in the default model.

1369. MAR06199
   glutathionyl-leukotriene C4 [cytosol] + HCO3- [cytosol] + prostaglandin F2alpha [extracellular] -> glutathionyl-leukotriene C4 [extracellular] + HCO3- [extracellular] + prostaglandin F2alpha [cytosol]
   Genes: SLCO1B1
   Evidence: PMID 14579113, 11076396 Closed in the default model.

1370. MAR06202
   glutathionyl-leukotriene C4 [cytosol] + HCO3- [cytosol] + prostaglandin F2beta [extracellular] -> glutathionyl-leukotriene C4 [extracellular] + HCO3- [extracellular] + prostaglandin F2beta [cytosol]
   Genes: SLCO1B1
   Evidence: PMID 14579113, 11076396 Closed in the default model.

1371. MAR06271
   prostaglandin F2beta [cytosol] -> prostaglandin F2beta [extracellular]
   Genes: SLC22A10
   Evidence: PMID 12883891, 12856180, 11023036, 1554704, 18021224, 4553030, 793184, 8725559, 8781017, 12739169 Closed in the default model.

1372. MAR06203
   HCO3- [cytosol] + prostaglandin F2beta [extracellular] + S-glutathionyl-2-4-dinitrobenzene [cytosol] -> HCO3- [extracellular] + prostaglandin F2beta [cytosol] + S-glutathionyl-2-4-dinitrobenzene [extracellular]
   Genes: SLCO1B1
   Evidence: PMID 14579113, 11076396 Closed in the default model.

1373. MAR06204
   HCO3- [cytosol] + prostaglandin F2beta [extracellular] + S-glutathionyl-ethacrynic acid [cytosol] -> HCO3- [extracellular] + prostaglandin F2beta [cytosol] + S-glutathionyl-ethacrynic acid [extracellular]
   Genes: SLCO1B1
   Evidence: PMID 14579113, 11076396 Closed in the default model.

1374. MAR06237
   GSH [cytosol] + HCO3- [cytosol] + prostaglandin F2beta [extracellular] -> GSH [extracellular] + HCO3- [extracellular] + prostaglandin F2beta [cytosol]
   Genes: SLCO2A1
   Evidence: PMID 11076394, 11076396, 14579113 Closed in the default model.

1375. MAR06205
   glutathionyl-leukotriene C4 [cytosol] + HCO3- [cytosol] + prostaglandin G2 [extracellular] -> glutathionyl-leukotriene C4 [extracellular] + HCO3- [extracellular] + prostaglandin G2 [cytosol]
   Genes: SLCO1B1
   Evidence: PMID 14579113, 11076396 Closed in the default model.

1376. MAR06272
   prostaglandin G2 [cytosol] -> prostaglandin G2 [extracellular]
   Genes: SLC22A10
   Evidence: PMID 12883891, 12856180, 11023036, 1554704, 18021224, 4553030, 793184, 8725559, 8781017, 12739169 Closed in the default model.

1377. MAR06206
   HCO3- [cytosol] + prostaglandin G2 [extracellular] + S-glutathionyl-2-4-dinitrobenzene [cytosol] -> HCO3- [extracellular] + prostaglandin G2 [cytosol] + S-glutathionyl-2-4-dinitrobenzene [extracellular]
   Genes: SLCO1B1
   Evidence: PMID 14579113, 11076396 Closed in the default model.

1378. MAR01306
   prostaglandin G2 [cytosol] -> prostaglandin G2 [endoplasmic reticulum] Closed in the default model.

1379. MAR06207
   HCO3- [cytosol] + prostaglandin G2 [extracellular] + S-glutathionyl-ethacrynic acid [cytosol] -> HCO3- [extracellular] + prostaglandin G2 [cytosol] + S-glutathionyl-ethacrynic acid [extracellular]
   Genes: SLCO1B1
   Evidence: PMID 14579113, 11076396 Closed in the default model.

1380. MAR06238
   GSH [cytosol] + HCO3- [cytosol] + prostaglandin G2 [extracellular] -> GSH [extracellular] + HCO3- [extracellular] + prostaglandin G2 [cytosol]
   Genes: SLCO2A1
   Evidence: PMID 11076394, 11076396, 14579113 Closed in the default model.

1381. MAR06208
   glutathionyl-leukotriene C4 [cytosol] + HCO3- [cytosol] + prostaglandin H2 [extracellular] -> glutathionyl-leukotriene C4 [extracellular] + HCO3- [extracellular] + prostaglandin H2 [cytosol]
   Genes: SLCO1B1
   Evidence: PMID 14579113, 11076396 Closed in the default model.

1382. MAR06273
   prostaglandin H2 [cytosol] -> prostaglandin H2 [extracellular]
   Genes: SLC22A10
   Evidence: PMID 12883891, 12856180, 11023036, 1554704, 18021224, 4553030, 793184, 8725559, 8781017, 12739169 Closed in the default model.

1383. MAR06209
   HCO3- [cytosol] + prostaglandin H2 [extracellular] + S-glutathionyl-2-4-dinitrobenzene [cytosol] -> HCO3- [extracellular] + prostaglandin H2 [cytosol] + S-glutathionyl-2-4-dinitrobenzene [extracellular]
   Genes: SLCO1B1
   Evidence: PMID 14579113, 11076396 Closed in the default model.

1384. MAR01311
   prostaglandin H2 [cytosol] -> prostaglandin H2 [endoplasmic reticulum] Closed in the default model.

1385. MAR06210
   HCO3- [cytosol] + prostaglandin H2 [extracellular] + S-glutathionyl-ethacrynic acid [cytosol] -> HCO3- [extracellular] + prostaglandin H2 [cytosol] + S-glutathionyl-ethacrynic acid [extracellular]
   Genes: SLCO1B1
   Evidence: PMID 14579113, 11076396 Closed in the default model.

1386. MAR06239
   GSH [cytosol] + HCO3- [cytosol] + prostaglandin H2 [extracellular] -> GSH [extracellular] + HCO3- [extracellular] + prostaglandin H2 [cytosol]
   Genes: SLCO2A1
   Evidence: PMID 11076394, 11076396, 14579113 Closed in the default model.

1387. MAR08936
   HCO3- [cytosol] + prostaglandin H2 [extracellular] -> HCO3- [extracellular] + prostaglandin H2 [cytosol]
   Genes: SLCO2A1 Closed in the default model.

1388. MAR06211
   glutathionyl-leukotriene C4 [cytosol] + HCO3- [cytosol] + prostaglandin I2 [extracellular] -> glutathionyl-leukotriene C4 [extracellular] + HCO3- [extracellular] + prostaglandin I2 [cytosol]
   Genes: SLCO1B1
   Evidence: PMID 14579113, 11076396 Closed in the default model.

1389. MAR06274
   prostaglandin I2 [cytosol] -> prostaglandin I2 [extracellular]
   Genes: SLC22A10
   Evidence: PMID 12883891, 12856180, 11023036, 1554704, 18021224, 4553030, 793184, 8725559, 8781017, 12739169 Closed in the default model.

1390. MAR06212
   HCO3- [cytosol] + prostaglandin I2 [extracellular] + S-glutathionyl-2-4-dinitrobenzene [cytosol] -> HCO3- [extracellular] + prostaglandin I2 [cytosol] + S-glutathionyl-2-4-dinitrobenzene [extracellular]
   Genes: SLCO1B1
   Evidence: PMID 14579113, 11076396 Closed in the default model.

1391. MAR01309
   prostaglandin I2 [cytosol] -> prostaglandin I2 [endoplasmic reticulum] Closed in the default model.

1392. Formation of Prostaglandin I2 (MAR10395)
   prostaglandin I2 -> 15-Keto-Prostaglandin F2A  (cytosol)
   Evidence: PMID 21962087 Closed in the default model.

1393. MAR06213
   HCO3- [cytosol] + prostaglandin I2 [extracellular] + S-glutathionyl-ethacrynic acid [cytosol] -> HCO3- [extracellular] + prostaglandin I2 [cytosol] + S-glutathionyl-ethacrynic acid [extracellular]
   Genes: SLCO1B1
   Evidence: PMID 14579113, 11076396 Closed in the default model.

1394. MAR06240
   GSH [cytosol] + HCO3- [cytosol] + prostaglandin I2 [extracellular] -> GSH [extracellular] + HCO3- [extracellular] + prostaglandin I2 [cytosol]
   Genes: SLCO2A1
   Evidence: PMID 11076394, 11076396, 14579113 Closed in the default model.

1395. MAR08937
   HCO3- [cytosol] + prostaglandin I2 [extracellular] -> HCO3- [extracellular] + prostaglandin I2 [cytosol] Closed in the default model.

1396. Resistance-Nodulation-Cell Division (Rnd) Tcdb:2.A.60.1.14 (MAR02390)
   glutathionyl-leukotriene C4 [cytosol] + HCO3- [cytosol] + Chenodeoxycholate [extracellular] -> glutathionyl-leukotriene C4 [extracellular] + HCO3- [extracellular] + Chenodeoxycholate [cytosol]
   Genes: SLCO1A2
   Evidence: PMID 11076394, 11076396, 14579113

1397. ATP-Binding Cassette (ABC) Tcdb:3.A.1.208.2 (MAR02276)
   ATP [cytosol] + H2O [cytosol] + Chenodeoxycholate [cytosol] -> ADP [cytosol] + H+ [cytosol] + Pi [cytosol] + Chenodeoxycholate [extracellular]
   Genes: ABCC2
   Evidence: PMID 14716480, 15209530, 15297262 Closed in the default model.

1398. Glycoside-Pentoside-Hexuronide (Gph):Cation Symporter Tcdb:2.A.28.1.1 (MAR02384)
   2 Na+ [extracellular] + Chenodeoxycholate [extracellular] -> 2 Na+ [cytosol] + Chenodeoxycholate [cytosol]
   Genes: SLC10A1
   Evidence: PMID 11076396, 11819755, 17404808, 6384004 Closed in the default model.

1399. Facilitated Diffusion (MAR02277)
   Chenodeoxycholate [cytosol] -> Chenodeoxycholate [endoplasmic reticulum]
   Evidence: PMID 15975683 Closed in the default model.

1400. Formation of Sulfochenodeoxycholate (MAR10447)
   PAPS + Chenodeoxycholate -> H+ + PAP + sulfochenodeoxycholate  (cytosol)
   Genes: SULT2A1
   Evidence: PMID 19131563, 16949895 Closed in the default model.

1401. Resistance-Nodulation-Cell Division (Rnd) Tcdb:2.A.60.1.14 (MAR02392)
   HCO3- [cytosol] + S-glutathionyl-2-4-dinitrobenzene [cytosol] + Chenodeoxycholate [extracellular] -> HCO3- [extracellular] + S-glutathionyl-2-4-dinitrobenzene [extracellular] + Chenodeoxycholate [cytosol]
   Genes: SLCO1A2
   Evidence: PMID 11076394, 11076396, 14579113 Closed in the default model.

1402. Resistance-Nodulation-Cell Division (Rnd) Tcdb:2.A.60.1.14 (MAR02394)
   HCO3- [cytosol] + S-glutathionyl-ethacrynic acid [cytosol] + Chenodeoxycholate [extracellular] -> HCO3- [extracellular] + S-glutathionyl-ethacrynic acid [extracellular] + Chenodeoxycholate [cytosol]
   Genes: SLCO1A2
   Evidence: PMID 11076394, 11076396, 14579113 Closed in the default model.

1403. Resistance-Nodulation-Cell Division (Rnd) Tcdb:2.A.60.1.5 (MAR02396)
   glutathionyl-leukotriene C4 [cytosol] + HCO3- [cytosol] + 10-HETE [extracellular] -> 10-HETE [cytosol] + glutathionyl-leukotriene C4 [extracellular] + HCO3- [extracellular]
   Genes: SLCO1B1
   Evidence: PMID 11076396, 14579113 Closed in the default model.

1404. Transport of W-Hydroxyl Arachidonic Acid, Active Transport (MAR10409)
   10-HETE [cytosol] + ATP [cytosol] + H2O [cytosol] -> ADP [cytosol] + H+ [cytosol] + Pi [cytosol] + 10-HETE [extracellular]
   Evidence: PMID 24653705, 9831619, 5555776, 23104810 Closed in the default model.

1405. Resistance-Nodulation-Cell Division (Rnd) Tcdb:2.A.60.1.5 (MAR02398)
   HCO3- [cytosol] + S-glutathionyl-2-4-dinitrobenzene [cytosol] + 10-HETE [extracellular] -> 10-HETE [cytosol] + HCO3- [extracellular] + S-glutathionyl-2-4-dinitrobenzene [extracellular]
   Genes: SLCO1B1
   Evidence: PMID 11076396, 14579113 Closed in the default model.

1406. Transport of W-Hydroxyl Arachidonic Acid, Diffusion (MAR10410)
   10-HETE [cytosol] <-> 10-HETE [extracellular]

1407. Resistance-Nodulation-Cell Division (Rnd) Tcdb:2.A.60.1.5 (MAR02400)
   HCO3- [cytosol] + S-glutathionyl-ethacrynic acid [cytosol] + 10-HETE [extracellular] -> 10-HETE [cytosol] + HCO3- [extracellular] + S-glutathionyl-ethacrynic acid [extracellular]
   Genes: SLCO1B1
   Evidence: PMID 11076396, 14579113 Closed in the default model.

1408. Resistance-Nodulation-Cell Division (Rnd) Tcdb:2.A.60.1.2 (MAR02402)
   GSH [cytosol] + HCO3- [cytosol] + 10-HETE [extracellular] -> 10-HETE [cytosol] + GSH [extracellular] + HCO3- [extracellular]
   Genes: SLCO2A1
   Evidence: PMID 11076394, 11076396, 14579113 Closed in the default model.

1409. Organic Anion Transporter 5 Utilized Transport (MAR02404)
   10-HETE [extracellular] -> 10-HETE [cytosol]
   Genes: SLC22A10
   Evidence: PMID 11023036, 12739169, 12856180, 12883891, 1554704, 18021224, 4553030, 793184, 8725559, 8781017 Closed in the default model.

1410. MAR04864
   succinate [cytosol] + sulfite [mitochondria] -> succinate [mitochondria] + sulfite [cytosol]
   Genes: SLC25A10
   Evidence: PMID 14598172, 10585886, 4424886, 4441366, 5099217, 8329439 Closed in the default model.

1411. MAR03951
   Na+ [cytosol] + sulfite [cytosol] -> Na+ [extracellular] + sulfite [extracellular] Closed in the default model.

1412. Transport of Methylmalonate, Antiport with Sulphite (MAR10363)
   methylmalonate [cytosol] + sulfite [extracellular] -> sulfite [cytosol] + methylmalonate [extracellular]
   Evidence: PMID 18213522 Closed in the default model.

1413. MAR04184, EC 1.8.2.1
   2 ferricytochrome C [mitochondria] + H2O [cytosol] + sulfite [cytosol] -> 2 ferrocytochrome C [mitochondria] + 2 H+ [cytosol] + sulfate [cytosol]
   Genes: SUOX
   Evidence: PMID 17459792 Closed in the default model.

1414. MAR06987
   succinate [cytosol] <-> succinate [peroxisome]

1415. MAR04867
   malate [cytosol] + sulfate [mitochondria] -> malate [mitochondria] + sulfate [cytosol]
   Genes: SLC25A10
   Evidence: PMID 14598172, 10585886, 4424886, 4441366, 5099217, 8329439 Closed in the default model.

1416. MAR04868
   malate [cytosol] + sulfite [mitochondria] -> malate [mitochondria] + sulfite [cytosol]
   Genes: SLC25A10
   Evidence: PMID 14598172, 10585886, 4424886, 4441366, 5099217, 8329439 Closed in the default model.

1417. MAR06522
   malate [cytosol] + thiosulfate [mitochondria] -> malate [mitochondria] + thiosulfate [cytosol]
   Genes: SLC25A10 Closed in the default model.

1418. Transport of L-Malate (MAR09030)
   malate [extracellular] <-> malate [cytosol]

1419. MAR07797
   AKG [cytosol] -> AKG [peroxisome] Closed in the default model.

1420. Transport of Kynurenic Acid (MAR09576)
   AKG [cytosol] + 4-hydroxy-2-quinolinecarboxylic acid [extracellular] -> 4-hydroxy-2-quinolinecarboxylic acid [cytosol] + AKG [extracellular]
   Genes: SLC22A8 or SLC22A6 Closed in the default model.

1421. Transport of Kynurenic Acid (MAR09589)
   4-hydroxy-2-quinolinecarboxylic acid [extracellular] <-> 4-hydroxy-2-quinolinecarboxylic acid [cytosol]

1422. Transport of Glutarate, Extracellular, Antiport (MAR11734)
   AKG [extracellular] + Glutarate [cytosol] -> AKG [cytosol] + Glutarate [extracellular]
   Genes: SLC22A8 Closed in the default model.

1423. Transport by Oat1/Oat3 into Extracellular Space (MAR11811)
   AKG [cytosol] + 5-hydroxytryptophol [extracellular] <-> 5-hydroxytryptophol [cytosol] + AKG [extracellular]
   Genes: SLC22A8 or SLC22A6
   Evidence: PMID 14737013

1424. MAR04977
   acetoacetate [cytosol] + H+ [cytosol] -> acetoacetate [mitochondria] + H+ [mitochondria]
   Genes: SLC16A1
   Evidence: PMID 12739169, 18305372

1425. Acetoacetate Intracellular Transport Unknown Mechanism (MAR00056), EC 2.3.1.16
   acetoacetate [cytosol] -> acetoacetate [peroxisome] Closed in the default model.

1426. Pyruvate Transport by Smct1 (MAR09902)
   Na+ [extracellular] + pyruvate [extracellular] -> Na+ [cytosol] + pyruvate [cytosol]
   Genes: SLC5A8 Closed in the default model.

1427. MAR05292
   acetate [cytosol] <-> acetate [mitochondria]
   Genes: SLC16A12 or SLC16A9 or SLC16A13
   Evidence: PMID 11004451, 911815

1428. MAR08496
   acetate [cytosol] <-> acetate [Golgi apparatus]
   Genes: SLC16A12 or SLC16A9 or SLC16A13

1429. Acetate Mitochondrial Transport via Proton Symport (MAR00061), EC 2.1.1.4
   acetate [cytosol] + H+ [cytosol] -> acetate [mitochondria] + H+ [mitochondria]
   Evidence: PMID 10198029, 15755952 Closed in the default model.

1430. MAR05016
   (R)-3-hydroxybutanoate [cytosol] + H+ [cytosol] -> (R)-3-hydroxybutanoate [mitochondria] + H+ [mitochondria]
   Genes: SLC16A1
   Evidence: PMID 12739169, 18305372

1431. MAR05015
   (R)-3-hydroxybutanoate [mitochondria] + H+ [inner mitochondria] -> (R)-3-hydroxybutanoate [cytosol] + H+ [mitochondria]

1432. MAR04738
   2-aminoadipate 6-semialdehyde [cytosol] + L-2-aminoadipate [mitochondria] <-> 2-aminoadipate 6-semialdehyde [mitochondria] + L-2-aminoadipate [cytosol]

1433. Transport of L-2-Aminoadipate (MAR09832)
   L-2-aminoadipate [extracellular] <-> L-2-aminoadipate [cytosol]

1434. MAR05442
   ATP [cytosol] + GSH [cytosol] + H2O [cytosol] -> ADP [cytosol] + GSH [extracellular] + H+ [cytosol] + Pi [cytosol]
   Genes: ABCC5 Closed in the default model.

1435. MAR06231
   GSH [cytosol] + HCO3- [cytosol] + prostaglandin D2 [extracellular] -> GSH [extracellular] + HCO3- [extracellular] + prostaglandin D2 [cytosol]
   Genes: SLCO2A1
   Evidence: PMID 11076394, 11076396, 14579113 Closed in the default model.

1436. MAR06236
   GSH [cytosol] + HCO3- [cytosol] + prostaglandin F2alpha [extracellular] -> GSH [extracellular] + HCO3- [extracellular] + prostaglandin F2alpha [cytosol]
   Genes: SLCO2A1
   Evidence: PMID 11076394, 11076396, 14579113 Closed in the default model.

1437. MAR04940
   GSH [cytosol] + Pi [mitochondria] -> GSH [mitochondria] + Pi [cytosol]
   Genes: SLC25A10
   Evidence: PMID 15845418, 16600197, 9639574 Closed in the default model.

1438. MAR09014
   GSH [cytosol] -> GSH [peroxisome]

1439. MAR01035
   GSH [cytosol] <-> GSH [endoplasmic reticulum]

1440. Utilized Transport (MAR02382), EC 1.8.1.9
   GSH [cytosol] -> GSH [extracellular]
   Evidence: PMID 15845416 Closed in the default model.

1441. MAR08660
   cholate [extracellular] + 2 Na+ [extracellular] -> cholate [cytosol] + 2 Na+ [cytosol]
   Genes: SLC10A1 or SLC10A2 Closed in the default model.

1442. MAR01666, EC 6.2.1.7
   cholate [mitochondria] -> cholate [cytosol]
   Genes: SLC27A5 or SLC27A2
   Evidence: PMID 12543708

1443. MAR01679
   5beta-cholestane-3alpha,7alpha-diol [cytosol] -> 5beta-cholestane-3alpha,7alpha-diol [mitochondria]
   Evidence: PMID 12543708 Closed in the default model.

1444. MAR01694, EC 2.3.1.176, 2.3.1.16
   3alpha,7alpha-dihydroxy-5beta-cholestanate [cytosol] -> 3alpha,7alpha-dihydroxy-5beta-cholestanate [mitochondria]
   Genes: ACAA1 or HADHB or MYO5B or ACAA2
   Evidence: PMID 12543708 Closed in the default model.

1445. Lipid, Flip-Flop Intracellular Transport (MAR00221), EC 4.1.1.34
   3alpha,7alpha-dihydroxy-5beta-cholestanate [mitochondria] -> 3alpha,7alpha-dihydroxy-5beta-cholestanate [peroxisome]
   Evidence: PMID 12840657 Closed in the default model.

1446. MAR01695
   3alpha,7alpha-dihydroxy-5beta-cholestanate [cytosol] -> 3alpha,7alpha-dihydroxy-5beta-cholestanate [endoplasmic reticulum]
   Evidence: PMID 12543708 Closed in the default model.

1447. MAR01696
   3alpha,7alpha-dihydroxy-5beta-cholestanate [cytosol] + ATP [cytosol] + H2O [cytosol] -> 3alpha,7alpha-dihydroxy-5beta-cholestanate [peroxisome] + ADP [cytosol] + H+ [cytosol] + Pi [cytosol]
   Genes: ABCD3
   Evidence: PMID 17173541 Closed in the default model.

1448. MAR01701
   25(R)DHCA-CoA [cytosol] <-> 25(R)DHCA-CoA [peroxisome]
   Evidence: PMID 12543708

1449. MAR01702
   25(R)DHCA-CoA [endoplasmic reticulum] + 2 ATP [endoplasmic reticulum] + 2 H2O [endoplasmic reticulum] -> 25(R)DHCA-CoA [peroxisome] + 2 ADP [endoplasmic reticulum] + 2 H+ [endoplasmic reticulum] + 2 Pi [endoplasmic reticulum]
   Evidence: PMID 12543708, 17034878 Closed in the default model.

1450. MAR01717
   chenodeoxycholoyl-CoA [cytosol] <-> chenodeoxycholoyl-CoA [peroxisome]
   Evidence: PMID 10884298, 6469982

1451. MAR01725
   chenodeoxycholoyl-CoA [cytosol] -> chenodeoxycholoyl-CoA [endoplasmic reticulum]
   Evidence: PMID 10884298, 6469982 Closed in the default model.

1452. MAR01744
   5beta-cholestan-3alpha,7alpha,12alpha,24(S)-tetrol [cytosol] -> 5beta-cholestan-3alpha,7alpha,12alpha,24(S)-tetrol [mitochondria]
   Evidence: PMID 12543708 Closed in the default model.

1453. MAR01745
   5beta-cholestan-3alpha,7alpha,24(S)-triol [cytosol] -> 5beta-cholestan-3alpha,7alpha,24(S)-triol [mitochondria]
   Evidence: PMID 12543708 Closed in the default model.